Pathway: Phenylalanine metabolism - Klebsiella oxytoca CAV1374
KEGG pathway koc00360
Organism: Klebsiella oxytoca CAV1374 (Prokaryotes > Bacteria > Enterobacteria > Klebsiella)
Projected from a reference pathway through KEGG orthologs, so not all of it need apply to this organism.
Class: Metabolism > Amino acid metabolism

Phenylacetate degradation, phenylaxetate => acetyl-CoA/succinyl-CoA (module M00878, complete in this genome):
Step 1: Phenylacetic acid => Phenylacetyl-CoA. ATP + Phenylacetic acid + CoA <=> AMP + Diphosphate + Phenylacetyl-CoA (R02539, EC 6.2.1.30). Catalysed by phenylacetate-CoA ligase: AB185_21670.
Step 2: Phenylacetyl-CoA => 2-(1,2-Epoxy-1,2-dihydrophenyl)acetyl-CoA. Phenylacetyl-CoA + Oxygen + NADPH + H+ <=> 2-(1,2-Epoxy-1,2-dihydrophenyl)acetyl-CoA + H2O + NADP+ (R09838, EC 1.14.13.149). Catalysed by ring-1,2-phenylacetyl-CoA epoxidase subunit PaaA: paaA (AB185_21620); ring-1,2-phenylacetyl-CoA epoxidase subunit PaaB: paaB (AB185_21625); ring-1,2-phenylacetyl-CoA epoxidase subunit PaaC: AB185_21630; ring-1,2-phenylacetyl-CoA epoxidase subunit PaaD: AB185_21635; ring-1,2-phenylacetyl-CoA epoxidase subunit PaaE: AB185_21640.
Step 3: 2-(1,2-Epoxy-1,2-dihydrophenyl)acetyl-CoA <=> 2-Oxepin-2(3H)-ylideneacetyl-CoA (R09837, EC 5.3.3.18). Catalysed by 2-(1,2-epoxy-1,2-dihydrophenyl)acetyl-CoA isomerase: AB185_21650.
Step 4: 2-Oxepin-2(3H)-ylideneacetyl-CoA => 3-Oxo-5,6-dehydrosuberyl-CoA semialdehyde. 2-Oxepin-2(3H)-ylideneacetyl-CoA + H2O <=> 3-Oxo-5,6-dehydrosuberyl-CoA semialdehyde (R09836, EC 3.3.2.12). Catalysed by oxepin-CoA hydrolase / 3-oxo-5,6-dehydrosuberyl-CoA semialdehyde dehydrogenase: AB185_21615.
Step 5: 3-Oxo-5,6-dehydrosuberyl-CoA semialdehyde => 3-Oxo-5,6-dehydrosuberyl-CoA. 3-Oxo-5,6-dehydrosuberyl-CoA semialdehyde + NADP+ + H2O <=> 3-Oxo-5,6-dehydrosuberyl-CoA + NADPH + H+ (R09820, EC 1.2.1.91). Catalysed by oxepin-CoA hydrolase / 3-oxo-5,6-dehydrosuberyl-CoA semialdehyde dehydrogenase: AB185_21615.
Step 6: 3-Oxo-5,6-dehydrosuberyl-CoA => 5-Carboxy-2-pentenoyl-CoA. 3-Oxo-5,6-dehydrosuberyl-CoA + CoA <=> 5-Carboxy-2-pentenoyl-CoA + Acetyl-CoA (R09839, EC 2.3.1.223). Catalysed by 3-oxo-5,6-didehydrosuberyl-CoA/3-oxoadipyl-CoA thiolase: AB185_21665; 2-(1,2-epoxy-1,2-dihydrophenyl)acetyl-CoA isomerase: AB185_21650.
Step 7: 5-Carboxy-2-pentenoyl-CoA => (3S)-3-Hydroxyadipyl-CoA. 5-Carboxy-2-pentenoyl-CoA + H2O <=> (3S)-3-Hydroxyadipyl-CoA (R06942, EC 4.2.1.17). Catalysed by enoyl-CoA hydratase: AB185_21645.
Step 8: (3S)-3-Hydroxyadipyl-CoA => 3-Oxoadipyl-CoA. (3S)-3-Hydroxyadipyl-CoA + NAD+ <=> 3-Oxoadipyl-CoA + NADH + H+ (R06941, EC 1.1.1.157). Catalysed by 3-hydroxybutyryl-CoA dehydrogenase: AB185_21655.
Step 9: 3-Oxoadipyl-CoA => Succinyl-CoA. Succinyl-CoA + Acetyl-CoA <=> CoA + 3-Oxoadipyl-CoA (R00829, EC 2.3.1.174). Catalysed by 3-oxo-5,6-didehydrosuberyl-CoA/3-oxoadipyl-CoA thiolase: AB185_21665.

Trans-cinnamate degradation, trans-cinnamate => acetyl-CoA (module M00545, complete in this genome):
Step 1: trans-Cinnamate => cis-3-(3-Carboxyethenyl)-3,5-cyclohexadiene-1,2-diol. trans-Cinnamate + Oxygen + NADH + H+ <=> cis-3-(3-Carboxyethenyl)-3,5-cyclohexadiene-1,2-diol + NAD+ (R06783, EC 1.14.12.19). Catalysed by 3-phenylpropionate/trans-cinnamate dioxygenase ferredoxin reductase component: AB185_11460.
Step 2: cis-3-(3-Carboxyethenyl)-3,5-cyclohexadiene-1,2-diol => trans-2,3-Dihydroxycinnamate. Reaction R06785. No gene is listed for this step.
Step 3: From the substrate of step 1: trans-Cinnamate => trans-3-Hydroxycinnamate. Reaction R06781. No gene is listed for this step.
Step 4: trans-3-Hydroxycinnamate => trans-2,3-Dihydroxycinnamate. trans-3-Hydroxycinnamate + Oxygen + NADH + H+ <=> trans-2,3-Dihydroxycinnamate + H2O + NAD+ (R06787, EC 1.14.13.127). Catalysed by 3-(3-hydroxy-phenyl)propionate hydroxylase: mhpA (AB185_19175).
Step 5: trans-2,3-Dihydroxycinnamate => 2-Hydroxy-6-ketononatrienedioate. trans-2,3-Dihydroxycinnamate + Oxygen <=> 2-Hydroxy-6-ketononatrienedioate (R06788, EC 1.13.11.16). Catalysed by 2,3-dihydroxyphenylpropionate 1,2-dioxygenase: mhpB (AB185_19180).
Step 6: 2-Hydroxy-6-ketononatrienedioate => 2-Hydroxy-2,4-pentadienoate. 2-Hydroxy-6-ketononatrienedioate + H2O <=> 2-Hydroxy-2,4-pentadienoate + Fumarate (R06789, EC 3.7.1.14). Catalysed by 2-hydroxy-6-oxonona-2,4-dienedioate hydrolase: AB185_19185.
Step 7: 2-Hydroxy-2,4-pentadienoate => 4-Hydroxy-2-oxopentanoate. 2-Hydroxy-2,4-pentadienoate + H2O <=> 4-Hydroxy-2-oxopentanoate (R02601, EC 4.2.1.80). Catalysed by 2-keto-4-pentenoate hydratase: AB185_19190.
Step 8: 4-Hydroxy-2-oxopentanoate => Acetaldehyde. Acetaldehyde + Pyruvate <=> 4-Hydroxy-2-oxopentanoate (R00750, EC 4.1.3.39). Catalysed by 4-hydroxy 2-oxovalerate aldolase: AB185_19200.
Step 9: Acetaldehyde <=> Acetyl-CoA. Acetaldehyde + CoA + NAD+ <=> Acetyl-CoA + NADH + H+ (R00228, EC 1.2.1.10). Catalysed by acetaldehyde dehydrogenase: AB185_19195.

Further reactions:
- 3-(2,3-Dihydroxyphenyl)propanoate => 2-Hydroxy-6-oxonona-2,4-diene-1,9-dioate. 3-(2,3-Dihydroxyphenyl)propanoate + Oxygen <=> 2-Hydroxy-6-oxonona-2,4-diene-1,9-dioate (R04376, EC 1.13.11.16). Catalysed by 2,3-dihydroxyphenylpropionate 1,2-dioxygenase: mhpB.
- 2-Hydroxy-6-oxonona-2,4-diene-1,9-dioate => Succinate + 2-Hydroxy-2,4-pentadienoate. 2-Hydroxy-2,4-pentadienoate + Succinate <=> 2-Hydroxy-6-oxonona-2,4-diene-1,9-dioate + H2O (R02603, EC 3.7.1.14). Catalysed by 2-hydroxy-6-oxonona-2,4-dienedioate hydrolase: AB185_19185.
- 3-(3-Hydroxyphenyl)propanoic acid => 3-(2,3-Dihydroxyphenyl)propanoate. 3-(3-Hydroxyphenyl)propanoic acid + Oxygen + NADH + H+ <=> 3-(2,3-Dihydroxyphenyl)propanoate + H2O + NAD+ (R06786, EC 1.14.13.127). Catalysed by 3-(3-hydroxy-phenyl)propionate hydroxylase: mhpA.
- Phenylpropanoate => cis-3-(Carboxy-ethyl)-3,5-cyclo-hexadiene-1,2-diol. Phenylpropanoate + Oxygen + NADH + H+ <=> cis-3-(Carboxy-ethyl)-3,5-cyclo-hexadiene-1,2-diol + NAD+ (R06782, EC 1.14.12.19). Catalysed by 3-phenylpropionate/trans-cinnamate dioxygenase ferredoxin reductase component: AB185_11460.
- Phenylacetyl-CoA => Phenylacetic acid. Phenylacetyl-CoA + H2O <=> Phenylacetic acid + CoA (R09840, EC 3.1.2.-). Catalysed by acyl-CoA thioesterase: AB185_21660.
- Phenyllactate <=> Phenylpyruvate. Phenyllactate + NAD+ <=> Phenylpyruvate + NADH + H+ (R01370, EC 1.1.1.237). Catalysed by hydroxycarboxylate dehydrogenase B: AB185_19325.
- Phenylpyruvate <=> L-Phenylalanine. L-Phenylalanine + 2-Oxoglutarate <=> Phenylpyruvate + L-Glutamate (R00694, EC 2.6.1.1, 2.6.1.57, 2.6.1.9). Catalysed by aspartate aminotransferase: AB185_25735; aspartate aminotransferase: AB185_26360; histidinol-phosphate aminotransferase: AB185_16915; aromatic-amino-acid transaminase: AB185_34520.
- D-Phenylalanine => Phenylpyruvate. D-Phenylalanine + H2O + Quinone <=> Phenylpyruvate + Ammonia + Hydroquinone (R01374, EC 1.4.5.1). Catalysed by D-amino-acid dehydrogenase: AB185_18350.
- Phenylacetaldehyde <=> Phenylacetic acid. Phenylacetaldehyde + NAD+ + H2O <=> Phenylacetic acid + NADH + H+ (R02536, EC 1.2.1.39). Catalysed by phenylacetaldehyde dehydrogenase: AB185_21375.
- 2-Phenylacetamide => Phenylacetic acid. 2-Phenylacetamide + H2O <=> Phenylacetic acid + Ammonia (R02540, EC 3.5.1.4). Catalysed by amidase: AB185_22745, AB185_32610, AB185_28430.
- L-Phenylalanine => N-Acetyl-L-phenylalanine. Acetyl-CoA + L-Phenylalanine <=> CoA + N-Acetyl-L-phenylalanine (R00693, EC 2.3.1.53). Catalysed by L-phenylalanine/L-methionine N-acetyltransferase: AB185_08990.
- L-Phenylalanine => 2-Phenylacetamide. L-Phenylalanine + Oxygen <=> 2-Phenylacetamide + CO2 (R00698, EC 1.11.1.21). Catalysed by catalase-peroxidase: AB185_22430.
- Phenethylamine <=> Phenylacetaldehyde. Phenethylamine + Oxygen + H2O <=> Phenylacetaldehyde + Ammonia + Hydrogen peroxide (R02613, EC 1.4.3.21). Catalysed by primary-amine oxidase: tynA (AB185_21610).
- Phenyllactate <=> Phenylpyruvate. Phenyllactate + NADP+ <=> Phenylpyruvate + NADPH + H+ (R01371, EC 1.1.1.237). Catalysed by hydroxycarboxylate dehydrogenase B: AB185_19325.

Compounds on the reference map, across all species:
Pyruvate; Acetyl-CoA; Succinate; L-Phenylalanine; L-Tyrosine; Acetaldehyde; Succinyl-CoA; Fumarate; Phenylpyruvate; trans-Cinnamate; Benzoyl-CoA; Phenylacetyl-CoA; 2-Hydroxy-2,4-pentadienoate; Phenylacetaldehyde; 4-Hydroxyphenylacetate; 3-(2-Hydroxyphenyl)propanoate; trans-2-Hydroxycinnamate; alpha-Oxo-benzeneacetic acid; 3-Oxoadipyl-CoA; D-Phenylalanine; 2-Phenylacetamide; 2-Hydroxy-3-phenylpropenoate; N-Acetyl-L-phenylalanine; 4-Hydroxy-2-oxopentanoate; 3-(2,3-Dihydroxyphenyl)propanoate; Phenylacetylglutamine; 2-Hydroxy-6-oxonona-2,4-diene-1,9-dioate; Phenethylamine; 3-Hydroxyphenylacetate; Phenylacetylglycine; Phenyllactate; Phenylpropanoate; 2-Hydroxyphenylacetate; Phenylethyl alcohol; 2,6-Dihydroxyphenylacetate; Phenylacetic acid; 3-(3-Hydroxyphenyl)propanoic acid; cis-3-(Carboxy-ethyl)-3,5-cyclo-hexadiene-1,2-diol; trans-3-Hydroxycinnamate; cis-3-(3-Carboxyethenyl)-3,5-cyclohexadiene-1,2-diol; trans-2,3-Dihydroxycinnamate; 2-Hydroxy-6-ketononatrienedioate; 5-Carboxy-2-pentenoyl-CoA; (3S)-3-Hydroxyadipyl-CoA; Phenylglyoxylyl-CoA; 3-Oxo-5,6-dehydrosuberyl-CoA; 3-Oxo-5,6-dehydrosuberyl-CoA semialdehyde; 2-Oxepin-2(3H)-ylideneacetyl-CoA; 2-(1,2-Epoxy-1,2-dihydrophenyl)acetyl-CoA

Modules complete in this genome:
- Trans-cinnamate degradation, trans-cinnamate => acetyl-CoA (M00545)
- Phenylacetate degradation, phenylaxetate => acetyl-CoA/succinyl-CoA (M00878)

Related pathways:
- Glycolysis / Gluconeogenesis; Citrate cycle (TCA cycle); Tyrosine metabolism; Benzoate degradation; Phenylalanine, tyrosine and tryptophan biosynthesis; Styrene degradation
